One subsystem of AGORA2 Streptococcus agalactiae GB00245, a genome-scale metabolic model of Streptococcus agalactiae GB00245, version 2.01: 7 reactions and 1 gene.

1. Ferrochelatase, Cytosol
   Fe2+ + Protoporphyrin -> 2 H+ + Protoheme  (cytosol)

2. glutamate-1-semialdehyde aminotransferase, EC 5.4.3.8
   L-Glutamate 1-semialdehyde <-> 5-Amino-4-oxopentanoate  (cytosol)

3. Porphobilinogen Synthase, EC 4.2.1.24
   2 5-Amino-4-oxopentanoate -> 2 H2O + H+ + Porphobilinogen  (cytosol)

4. Hydroxymethylbilane Synthase, EC 2.5.1.61, 4.3.1.8
   H2O + 4 Porphobilinogen -> Hydroxymethylbilane + 4 Ammonium  (cytosol)

5. Uroporphyrinogen-Iii Synthase, EC 4.2.1.75
   Hydroxymethylbilane -> H2O + Uroporphyrinogen III  (cytosol)

6. Uroporphyrinogen Decarboxylase (Uroporphyrinogen Iii), EC 4.1.1.37
   4 H+ + Uroporphyrinogen III -> 4 CO2 + Coproporphyrinogen III  (cytosol)

7. Coproporphyrinogen Oxidase (O2 Required), EC 1.3.3.3
   Coproporphyrinogen III + 2 H+ + O2 -> 2 CO2 + 2 H2O + Protoporphyrinogen IX  (cytosol)
   Genes: SAG0320_RS110960

Subsystem: Heme synthesis